Inositol phosphate metabolism in Helicobacter pylori Puno135
Subsystem of Path2Models BMID000000142771, a genome-scale metabolic model of Helicobacter pylori Puno135. It holds 1 reaction and 1 gene.
The model assigns no subsystems; reactions are grouped by the KEGG pathway of their KEGG reaction, so a group may be only a fragment of its pathway. Arrows are two-way because the pipeline did not curate directions.

1. D-glyceraldehyde-3-phosphate aldose-ketose-isomerase (MNXR5115_i), EC 5.3.1.1
   glycerone phosphate ⇌ D-glyceraldehyde 3-phosphate  (intracellular)
   Genes: HPPN135_00980